One subsystem of AGORA2 Escherichia coli 2860650, a genome-scale metabolic model of Escherichia coli 2860650, version 2.01: 9 reactions and 19 genes.

reaction | equation | compartment | EC | gene rule | PMID
N-acetylglutamate synthase | Acetyl-CoA + L-glutamate -> N-acetyl-L-glutamate(2-) + CoA + H+ | cytosol | 2.3.1.1 | 1116022.3.3408_1.peg | -
Acetylornithine deacetylase, reversible | N(2)-acetyl-L-ornithine + H2O <-> Acetate + Ornithine | cytosol | 3.5.1.14, 3.5.1.16 | 1116022.3.1843_14.peg or 1116022.3.2353_10.peg or 1116022.3.3210_14.peg or 1116022.3.4044_8.peg | -
Glycine Amidinotransferase, Cytosolic | L-arginine + Glycine <-> guanidinoacetic acid + Ornithine | cytosol | 2.1.4.1 | EC2860650_RS06275 or WP_000130189.1 or EC2860650_RS15185 or EC2860650_RS23770 or EC2860650_RS01890 | -
ornithine carbamoyltransferase | Carbamoyl phosphate + Ornithine <-> L-citrulline + H+ + phosphate | cytosol | 2.1.3.3 | 1116022.3.5022_21.peg | -
Ornithine Decarboxylase | H+ + Ornithine -> CO2 + Putrescine | cytosol | 4.1.1.17 | (EC2860650_RS18225 or EC2860650_RS05215 or WP_001399344.1) or (WP_001120711.1 or EC2860650_RS17445) | -
Spermidine Synthase | S-Adenosylmethioninamine + Putrescine -> 5-Methylthioadenosine + H+ + Spermidine | cytosol | 2.5.1.16 | EC2860650_RS02455 | -
N-acetyl-g-glutamyl-phosphate reductase | 2-acetamido-5-oxopentanoate + NADP+ + phosphate <-> N-acetyl-L-gamma-glutamyl phosphate(3-) + H+ + NADPH | cytosol | 1.2.1.38 | 1116022.3.4684_5.peg | -
L-Glutamate 5-Semialdehyde Dehydratase (Spontaneous) | L-Glutamate 5-semialdehyde -> 1-Pyrroline-5-carboxylate + H2O + H+ | cytosol | - | - | -
L-Glutamine:Pyruvate Aminotransferase | L-glutamine + Pyruvate -> 2-oxoglutaramate + L-alanine | cytosol | 2.6.1.15 | WP_000069226.1 | -

Genes: 1116022.3.3408_1.peg, 1116022.3.1843_14.peg, 1116022.3.2353_10.peg, 1116022.3.3210_14.peg, 1116022.3.4044_8.peg, 1116022.3.4684_5.peg, EC2860650_RS06275, WP_000130189.1, EC2860650_RS15185, EC2860650_RS23770, EC2860650_RS01890, 1116022.3.5022_21.peg, EC2860650_RS18225, EC2860650_RS05215, WP_001399344.1, WP_001120711.1, EC2860650_RS17445, EC2860650_RS02455, WP_000069226.1

Subsystem: Urea cycle